A KEGG organism pathway
Organism: Yersinia pestis Pestoides F (biovar Antiqua) (Prokaryotes > Bacteria > Enterobacteria > Yersinia)
Derived from the reference map by orthology, which does not show that the pathway is active here.

## Reactions
* L-Selenocysteine => L-Alanine + Hydrogen selenide. L-Selenocysteine + Reduced acceptor <=> Hydrogen selenide + L-Alanine + Acceptor (R03599, EC 4.4.1.16). Catalysed by cysteine desulfurase / selenocysteine lyase: YPDSF_0748.
* Hydrogen selenide => Selenophosphoric acid. ATP + Hydrogen selenide + H2O <=> AMP + Selenophosphoric acid + Orthophosphate (R03595, EC 2.7.9.3). Catalysed by selenide, water dikinase: YPDSF_0970.
* L-Seryl-tRNA(Sec) + Selenophosphoric acid => L-Selenocysteinyl-tRNA(Sec). L-Seryl-tRNA(Sec) + Selenophosphoric acid <=> L-Selenocysteinyl-tRNA(Sec) + Orthophosphate (R08219, EC 2.9.1.1). Catalysed by L-seryl-tRNA(Ser) seleniumtransferase: YPDSF_0039.
* Selenate => Adenylyl selenate. ATP + Selenate <=> Diphosphate + Adenylyl selenate (R04929, EC 2.7.7.4). Catalysed by sulfate adenylyltransferase subunit 1: YPDSF_2995; sulfate adenylyltransferase subunit 2: YPDSF_2994.
* L-Selenocysteine => L-Selenocystathionine. O-Phosphorylhomoserine + L-Selenocysteine <=> L-Selenocystathionine + Orthophosphate (R04944, EC 2.5.1.48). Catalysed by cystathionine gamma-synthase: YPDSF_3792.
* L-Selenocystathionine => Selenohomocysteine. L-Selenocystathionine + H2O <=> Selenohomocysteine + Ammonia + Pyruvate (R04941, EC 4.4.1.13). Catalysed by cysteine-S-conjugate beta-lyase: YPDSF_0465, YPDSF_3692; cysteine-S-conjugate beta-lyase: YPDSF_2113.
* Selenohomocysteine => L-Selenomethionine. Selenohomocysteine + 5-Methyltetrahydropteroyltri-L-glutamate <=> L-Selenomethionine + Tetrahydropteroyltri-L-glutamate (R09365, EC 2.1.1.13, 2.1.1.14). Catalysed by 5-methyltetrahydrofolate--homocysteine methyltransferase: YPDSF_0177; 5-methyltetrahydropteroyltriglutamate--homocysteine methyltransferase: YPDSF_3405.
* L-Selenomethionine => Selenomethionyl-tRNA(Met). ATP + L-Selenomethionine + tRNA(Met) <=> AMP + Diphosphate + Selenomethionyl-tRNA(Met) (R04773, EC 6.1.1.10). Catalysed by methionyl-tRNA synthetase: YPDSF_1454.
* L-Selenocysteine => L-Selenocystathionine. O-Succinyl-L-homoserine + L-Selenocysteine <=> L-Selenocystathionine + Succinate (R04946, EC 2.5.1.48). Catalysed by cystathionine gamma-synthase: YPDSF_3792.
* Selenite => Hydrogen selenide. Hydrogen selenide + 3 NADP+ + 3 H2O <=> Selenite + 3 NADPH + 5 H+ (R03596, EC 1.8.1.9). Catalysed by thioredoxin reductase (NADPH): YPDSF_2321.
* Methylselenic acid => Methaneselenol. 2 NADPH + 2 H+ + Methylselenic acid <=> 2 NADP+ + 2 H2O + Methaneselenol (R09372, EC 1.8.1.9). Catalysed by thioredoxin reductase (NADPH): YPDSF_2321.

This pathway is Selenocompound metabolism - Yersinia pestis Pestoides F (biovar Antiqua).
KEGG pathway ypp00450
Class: Metabolism > Metabolism of other amino acids
